# Cardiolipin Biosynthesis CL(i-14:0/a-13:0/18:2(9Z,11Z)/i-13:0)[rac] (PW421333)

Organism: Mus musculus
Category: Metabolic
Propagated by homology from PW363935

## Description
Cardiolipin (CL) is an important component of the inner mitochondrial membrane where it constitutes about 20% of the total lipid composition. It is essential for the optimal function of numerous enzymes that are involved in mitochondrial energy metabolism (Wikipedia). Cardiolipin biosynthesis occurs mainly in the mitochondria, but there also exists an alternative synthesis route for CDP-diacylglycerol that takes place in the endoplasmic reticulum. This second route may supplement this pathway. All membrane-localized enzymes are coloured dark green in the image. First, dihydroxyacetone phosphate (or glycerone phosphate) from glycolysis is used by the cytosolic enzyme glycerol-3-phosphate dehydrogenase [NAD(+)] to synthesize sn-glycerol 3-phosphate. Second, the mitochondrial outer membrane enzyme glycerol-3-phosphate acyltransferase esterifies an acyl-group to the sn-1 position of sn-glycerol 3-phosphate to form 1-acyl-sn-glycerol 3-phosphate (lysophosphatidic acid or LPA). Third, the enzyme 1-acyl-sn-glycerol-3-phosphate acyltransferase converts LPA into phosphatidic acid (PA or 1,2-diacyl-sn-glycerol 3-phosphate) by esterifying an acyl-group to the sn-2 position of the glycerol backbone. PA is then transferred to the inner mitochondrial membrane to continue cardiolipin synthesis. Fourth, magnesium-dependent phosphatidate cytidylyltransferase catalyzes the conversion of PA into CDP-diacylglycerol. Fifth, CDP-diacylglycerol--glycerol-3-phosphate 3-phosphatidyltransferase synthesizes phosphatidylglycerophosphate (PGP). Sixth, phosphatidylglycerophosphatase and protein-tyrosine phosphatase dephosphorylates PGP to form phosphatidylglycerol (PG). Last, cardiolipin synthase catalyzes the synthesis of cardiolipin by transferring a phosphatidyl group from a second CDP-diacylglycerol to PG. It requires a divalent metal cation cofactor.

## Reactions among these elements
1. Dihydroxyacetone phosphate + NADH => Glycerol 3-phosphate + NAD; catalysed by Glycerol-3-phosphate dehydrogenase [NAD(+)], cytoplasmic (Gpd1)
2. Isotetradecanoyl-CoA + Glycerol 3-phosphate => Coenzyme A + LysoPA(i-14:0/0:0); catalysed by Glycerol-3-phosphate acyltransferase
3. LysoPA(i-14:0/0:0) + Anteisotridecanoyl-CoA => PA(i-14:0/a-13:0) + Coenzyme A; catalysed by 1-Acyl-sn-glycerol-3-phosphate acyltransferase epsilon
4. Cytidine triphosphate + PA(i-14:0/a-13:0) => Pyrophosphate + CDP-DG(i-14:0/a-13:0); catalysed by Phosphatidate cytidylyltransferase 2
5. CDP-DG(i-14:0/a-13:0) + Glycerol 3-phosphate => PGP(i-14:0/a-13:0) + Cytidine monophosphate; catalysed by CDP-diacylglycerol--glycerol-3-phosphate 3-phosphatidyltransferase, mitochondrial

## Proteins
Glycerol-3-phosphate dehydrogenase [NAD(+)], cytoplasmic (Gpd1, P13707); Glycerol-3-phosphate dehydrogenase [NAD(+)], cytoplasmic (Gpd1, Q5DTS5); 1-Acyl-sn-glycerol-3-phosphate acyltransferase epsilon (Agpat5, Q9D1E8); 1-acyl-sn-glycerol-3-phosphate acyltransferase epsilon (Agpat5, Q8CGN6); Phosphatidate cytidylyltransferase 2 (Cds2, Q99L43); Phosphatidate cytidylyltransferase 2 (Cds2, Q6NSU1); CDP-diacylglycerol--glycerol-3-phosphate 3-phosphatidyltransferase, mitochondrial (Pgs1, Q8BHF7); CDP-diacylglycerol--glycerol-3-phosphate 3-phosphatidyltransferase, mitochondrial (Pgs1, Q8R4R7); Phosphatidylglycerophosphatase and protein-tyrosine phosphatase 1 (Ptpmt1, Q66GT5); Phosphatidylglycerophosphatase and protein-tyrosine phosphatase 1 (Ptpmt1, Q9D622); Glycerol-3-phosphate acyltransferase; Cardiolipin synthase

## Genes in the diagram
Gpam, Crls1

## Metabolites
Anteisotridecanoyl-CoA; CDP-DG(18:2(9Z,11Z)/i-13:0); CDP-DG(i-14:0/a-13:0); Coenzyme A; Cytidine monophosphate; Cytidine triphosphate; Dihydroxyacetone phosphate; Glycerol 3-phosphate; Hydrogen Ion; Isotetradecanoyl-CoA; LysoPA(i-14:0/0:0); NAD; NADH; PA(i-14:0/a-13:0); PG(16:0/16:0); PGP(i-14:0/a-13:0); Phosphate; Pyrophosphate; Water